Bacterial chemotaxis - Escherichia coli O7:K1 CE10
KEGG pathway eoc02030
Organism: Escherichia coli O7:K1 CE10 (Prokaryotes > Bacteria > Enterobacteria > Escherichia)
Genes are placed on KEGG's reference pathway by orthology. The organism may not use every step.
Class: Cellular Processes > Cell motility

Interactions and regulation (reference wiring, genes placed by orthology)
  cheA activates cheY and cheB by phosphorylation.
  cheB activates and inhibits tsr/tar/trg and aer by demethylation.
  aer activates the complex of cheW + cheA.
  tsr/tar/trg activates the complex of cheW + cheA.
  cheY acts indirectly on the complex of fliN + fliM + fliG.
  The complex of fliN + fliM + fliG acts indirectly on the complex of motA + mbhA/motB.
  cheR activates and inhibits tsr/tar/trg and aer by methylation.
  cheZ inhibits cheY by dephosphorylation.
  fliN inhibits cheY by dephosphorylation.
  Maltose activates malE.
  malE activates tar.
  tar activates the complex of cheW + cheA.
  D-Ribose activates rbsB/CE10_3788 [rbsB].
  rbsB/CE10_3788 [rbsB] activates trg.
  trg activates the complex of cheW + cheA.
  D-Galactose activates mglB.
  mglB activates trg.
  Dipeptide activates dppA.
  Serine activates tsr.
  tsr activates the complex of cheW + cheA.
  L-Aspartate activates tar.

Genes
  tsr (CE10_5095): methyl-accepting chemotaxis protein I, serine sensor receptor [K05874]
  tar (CE10_2171): methyl-accepting chemotaxis protein II [K05875]
  trg (CE10_1617): methyl-accepting chemotaxis protein III, ribose and galactose sensor receptor [K05876]
  aer (CE10_3602): fused signal transducer for aerotaxis sensory component/methyl accepting chemotaxis component [K03776]
  malE (CE10_4748): maltose transporter subunit [K10108]
  CE10_3788: putative ABC-type sugar transport system, periplasmic component [K10439]
  rbsB (CE10_4397): D-ribose transporter subunit [K10439]
  mglB (CE10_2521): methyl-galactoside transporter subunit [K10540]
  dppA (CE10_4095): dipeptide transporter [K12368]
  cheA (CE10_2173): chemotaxis protein CheA [K03407; EC 2.7.13.3]
  cheW (CE10_2172): purine-binding chemotaxis protein [K03408]
  cheY (CE10_2168): chemotaxis regulator transmitting signal to flagellar motor component [K03413]
  cheZ (CE10_2167): chemotaxis regulator, protein phosphatase for CheY [K03414]
  cheB (CE10_2169): chemotaxis-specific methylesterase [K03412; EC 3.1.1.61, 3.5.1.44]
  cheR (CE10_2170): chemotaxis regulator, protein-glutamate methyltransferase [K00575; EC 2.1.1.80]
  fliG (CE10_2220): flagellar motor switching and energizing component [K02410]
  fliM (CE10_2226): flagellar motor switching and energizing component [K02416]
  fliN (CE10_2227): flagellar motor switching and energizing component [K02417]
  motA (CE10_2175): proton conductor component of flagella motor [K02556]
  mbhA (CE10_0232): hypothetical protein [K02557]
  motB (CE10_2174): protein that enables flagellar motor rotation [K02557]
